# De Novo Triacylglycerol Biosynthesis TG(i-20:0/i-13:0/14:0) (SMP0040391, PW041295)

Organism: Homo sapiens
Category: Metabolic

## Summary
A triglyceride (TG, triacylglycerol, TAG, or triacylglyceride) is an ester derived from glycerol and three fatty acids. Triglycerides are the main constituents of body fat in humans and other animals, as well as vegetable fat. They are also present in the blood to enable the bidirectional transference of adipose fat and blood glucose from the liver, and are a major component of human skin oils. (Wikipedia) De novo biosynthesis of triglycerides is also known as the phosphatidic acid pathway, and it is mainly associated with the liver and adipose tissue. All membrane-localized enzymes are coloured dark green in the image. First, dihydroxyacetone phosphate (or glycerone phosphate) from glycolysis is used by the cytosolic enzyme glycerol-3-phosphate dehydrogenase [NAD(+)] to synthesize sn-glycerol 3-phosphate. Second, the mitochondrial outer membrane enzyme glycerol-3-phosphate acyltransferase esterifies an acyl-group to the sn-1 position of sn-glycerol 3-phosphate to form 1-acyl-sn-glycerol 3-phosphate (lysophosphatidic acid or LPA). The next three steps are localized to the endoplasmic reticulum membrane. The enzyme 1-acyl-sn-glycerol-3-phosphate acyltransferase converts LPA into phosphatidic acid (1,2-diacyl-sn-glycerol 3-phosphate) by esterifying an acyl-group to the sn-2 position of the glycerol backbone. Next, magnesium-dependent phosphatidate phosphatase catalyzes the conversion of phosphatidic acid into diacylglycerol. Last, the enzyme diacylglycerol O-acyltransferase synthesizes triacylglycerol from diacylglycerol and a fatty acyl-CoA.

## Reactions
1. NADH + Dihydroxyacetone phosphate + Hydrogen Ion => NAD + Glycerol 3-phosphate; enzyme: Glycerol-3-phosphate dehydrogenase [NAD(+)], cytoplasmic (GPD1)
2. Isoeicosanoyl-CoA + Glycerol 3-phosphate => Coenzyme A + LPA(i-20:0/0:0); enzyme: Glycerol-3-phosphate acyltransferase 1, mitochondrial (GPAM)
3. LPA(i-20:0/0:0) + Isotridecanoyl-CoA => Coenzyme A + PA(i-20:0/i-13:0); enzyme: 1-acyl-sn-glycerol-3-phosphate acyltransferase alpha (AGPAT1)
4. PA(i-20:0/i-13:0) + Water => DG(i-20:0/i-13:0/0:0) + Phosphate; enzyme: Phosphatidate phosphatase LPIN1 (LPIN1)
5. DG(i-20:0/i-13:0/0:0) + Tetradecanoyl-CoA => Coenzyme A + TG(i-20:0/i-13:0/14:0); enzyme: Diacylglycerol O-acyltransferase 1 (DGAT1)

## Linked pathways
Glycolysis via Dihydroxyacetone phosphate

## Proteins
Glycerol-3-phosphate acyltransferase 1, mitochondrial (GPAM, Q9HCL2); Glycerol-3-phosphate dehydrogenase [NAD(+)], cytoplasmic (GPD1, P21695); 1-acyl-sn-glycerol-3-phosphate acyltransferase alpha (AGPAT1, Q99943); Diacylglycerol O-acyltransferase 1 (DGAT1, O75907); Phosphatidate phosphatase LPIN1 (LPIN1, Q14693)

## Metabolites
Coenzyme A; DG(i-20:0/i-13:0/0:0); Dihydroxyacetone phosphate; Glycerol 3-phosphate; Hydrogen Ion; Isoeicosanoyl-CoA; Isotridecanoyl-CoA; LPA(i-20:0/0:0); NAD; NADH; PA(i-20:0/i-13:0); Phosphate; TG(i-20:0/i-13:0/14:0); Tetradecanoyl-CoA; Water

## References
PMID 18238778, PMID 21873652, PMID 16214399, PMID 8944226, PMID 24549054, PMID 7772607, PMID 14702039, PMID 17974005